LPL_RA1 (Devlin-Moyer/macaw): Fatty acid biosynthesis
Organism: Lactiplantibacillus plantarum WCFS1
43 reactions and 21 genes.

reaction | equation | compartment | EC | gene rule | PMID
acetyl-CoA:carbon-dioxide ligase (ADP-forming) | ATP + Acetyl-CoA + HCO3- <-> ADP + Orthophosphate + Malonyl-CoA | system | 6.4.1.2 | lp_1678 or lp_0590 or lp_1680 or lp_0592 or lp_1679 or lp_0591 | -
Malonyl-CoA:[acyl-carrier-protein] S-malonyltransferase | Malonyl-CoA + Acyl-carrier protein <-> CoA + Malonyl-[acyl-carrier protein] | system | 2.3.1.39, 2.3.1.85, 2.3.1.86, 2.3.1.- | lp_1673 | -
Acyl-[acyl-carrier-protein]:malonyl-[acyl-carrier-protein] C-acyltransferase (decarboxylating) | Malonyl-[acyl-carrier protein] + Acetyl-[acyl-carrier protein] <-> CO2 + Acyl-carrier protein + Acetoacetyl-[acp] | system | 2.3.1.41, 2.3.1.85, 2.3.1.86, 2.3.1.179 | lp_1675 | -
dodecanoyl-[acyl-carrier-protein]:malonyl-[acyl-carrier-protein] C-acyltransferase (decarboxylating) | Malonyl-[acyl-carrier protein] + Dodecanoyl-[acyl-carrier protein] <-> CO2 + Acyl-carrier protein + 3-Oxotetradecanoyl-[acp] | system | 2.3.1.41, 2.3.1.85, 2.3.1.86, 2.3.1.179 | lp_1675 | -
butyryl-[acyl-carrier protein]:malonyl-[acyl-carrier-protein] C-acyltransferase (decarboxylating) | Malonyl-[acyl-carrier protein] + Butyryl-[acp] <-> CO2 + Acyl-carrier protein + 3-Oxohexanoyl-[acp] | system | 2.3.1.41, 2.3.1.85, 2.3.1.86, 2.3.1.179 | lp_1675 | -
hexanoyl-[acyl-carrier protein]:malonyl-[acyl-carrier-protein] C-acyltransferase (decarboxylating) | Malonyl-[acyl-carrier protein] + Hexanoyl-[acp] <-> CO2 + Acyl-carrier protein + 3-Oxooctanoyl-[acp] | system | 2.3.1.41, 2.3.1.85, 2.3.1.86, 2.3.1.179 | lp_1675 | -
Octanoyl-[acyl-carrier protein]:malonyl-[acyl-carrier-protein] C-acyltransferase (decarboxylating) | Malonyl-[acyl-carrier protein] + Octanoyl-[acp] <-> CO2 + Acyl-carrier protein + 3-Oxodecanoyl-[acp] | system | 2.3.1.41, 2.3.1.85, 2.3.1.86, 2.3.1.179 | lp_1675 | -
Decanoyl-[acyl-carrier protein]:malonyl-[acyl-carrier-protein] C-acyltransferase (decarboxylating) | Malonyl-[acyl-carrier protein] + Decanoyl-[acp] <-> CO2 + Acyl-carrier protein + 3-Oxododecanoyl-[acp] | system | 2.3.1.41, 2.3.1.85, 2.3.1.86, 2.3.1.179 | lp_1675 | -
Tetradecanoyl-[acyl-carrier protein]:malonyl-[acyl-carrier-protein] C-acyltransferase (decarboxylating) | Malonyl-[acyl-carrier protein] + Tetradecanoyl-[acp] <-> CO2 + Acyl-carrier protein + 3-Oxohexadecanoyl-[acp] | system | 2.3.1.41, 2.3.1.85, 2.3.1.86, 2.3.1.179 | lp_1675 | -
(3R)-3-Hydroxypalmitoyl-[acyl-carrier-protein]:NADP+ oxidoreductase | NADP+ + (3R)-3-Hydroxypalmitoyl-[acyl-carrier protein] <-> NADPH + H+ + 3-Oxohexadecanoyl-[acp] | system | 1.1.1.100, 2.3.1.85, 2.3.1.86, 2.3.1.- | lp_1674 or lp_3033 or lp_3500 or lp_3045 or lp_2764 or lp_3110 or lp_0159 | -
(3R)-3-Hydroxydodecanoyl-[acyl-carrier-protein]:NADP+ oxidoreductase | NADP+ + (R)-3-Hydroxydodecanoyl-[acp] <-> NADPH + H+ + 3-Oxododecanoyl-[acp] | system | 1.1.1.100, 2.3.1.85, 2.3.1.86, 2.3.1.- | lp_1674 or lp_3033 or lp_3500 or lp_3045 or lp_2764 or lp_3110 or lp_0159 | -
(3R)-3-Hydroxydecanoyl-[acyl-carrier-protein]:NADP+ oxidoreductase | NADP+ + (3R)-3-Hydroxydecanoyl-[acyl-carrier protein] <-> NADPH + 3-Oxodecanoyl-[acp] | system | 1.1.1.100, 2.3.1.85, 2.3.1.86, 2.3.1.- | lp_1674 or lp_3033 or lp_3500 or lp_3045 or lp_2764 or lp_3110 or lp_0159 | -
(3R)-3-Hydroxyoctanoyl-[acyl-carrier-protein]:NADP+ oxidoreductase | NADP+ + (3R)-3-Hydroxyoctanoyl-[acyl-carrier protein] <-> NADPH + H+ + 3-Oxooctanoyl-[acp] | system | 1.1.1.100, 2.3.1.85, 2.3.1.86, 2.3.1.- | lp_1674 or lp_3033 or lp_3500 or lp_3045 or lp_2764 or lp_3110 or lp_0159 | -
(3R)-3-Hydroxyhexanoyl-[acyl-carrier-protein]:NADP+ oxidoreductase | NADP+ + (R)-3-Hydroxyhexanoyl-[acp] <-> NADPH + H+ + 3-Oxohexanoyl-[acp] | system | 1.1.1.100, 2.3.1.85, 2.3.1.86, 2.3.1.- | lp_1674 or lp_3033 or lp_3500 or lp_3045 or lp_2764 or lp_3110 or lp_0159 | -
(3R)-3-Hydroxytetradecanoyl-[acyl-carrier-protein]:NADP+ oxidoreductase | NADP+ + (3R)-3-Hydroxytetradecanoyl-[acyl-carrier protein] <-> NADPH + H+ + 3-Oxotetradecanoyl-[acp] | system | 1.1.1.100, 2.3.1.85, 2.3.1.86, 2.3.1.- | lp_1674 or lp_3033 or lp_3500 or lp_3045 or lp_2764 or lp_3110 or lp_0159 | -
(3R)-3-Hydroxybutanoyl-[acyl-carrier protein]:NADP+ oxidoreductase | NADP+ + (3R)-3-Hydroxybutanoyl-[acyl-carrier protein] <-> NADPH + H+ + Acetoacetyl-[acp] | system | 1.1.1.100, 2.3.1.85, 2.3.1.86, 2.3.1.- | lp_1674 or lp_3033 or lp_3500 or lp_3045 or lp_2764 or lp_3110 or lp_0159 | -
acetyl-CoA:malonyl-[acyl-carrier protein] C-acetyltransferase (decarboxylating) | Acetyl-CoA + Malonyl-[acyl-carrier protein] <-> CoA + CO2 + Acetoacetyl-[acp] | system | 2.3.1.180 | lp_1671 or lp_0588 | -
3oxoacyl-acp synthase (c18:0) | Malonyl-[acyl-carrier protein] + Hexadecanoyl-[acp] -> CO2 + Acyl-carrier protein + 3-Oxostearoyl-[acp] | system | 2.3.1.41, 2.3.1.179, 2.3.1.199, 2.3.1.- | lp_1675 | -
3oxoacyl-acp reductase (c18:0) | NADPH + H+ + 3-Oxostearoyl-[acp] <-> NADP+ + (R)-3-Hydroxyoctadecanoyl-[acp] | system | 1.1.1.100, 2.3.1.- | lp_1674 or lp_3033 or lp_3500 or lp_3045 or lp_2764 or lp_3110 or lp_0159 | -
3hydroxyacyl-acp dehydratase (c18:0) | (R)-3-Hydroxyoctadecanoyl-[acp] <-> H2O + (2E)-Octadecenoyl-[acp] | system | 2.3.1.-, 4.2.1.- | lp_1670 | -
octadecanoyl-[acp]:NAD+ trans-2-oxidoreductase | NADH + H+ + (2E)-Octadecenoyl-[acp] <-> NAD+ + Octadecanoyl-[acyl-carrier protein] | system | 1.3.1.9, 1.3.1.-, 2.3.1.- | lp_1681 or lp_0912 | -
Palmitate:CoA ligase (AMP-forming) | ATP + CoA + Hexadecanoic acid <-> Diphosphate + AMP + Palmitoyl-CoA | system | 6.2.1.3 | lp_0578 | -
(3R)-3-Hydroxybutanoyl-[acyl-carrier-protein] hydro-lyase | (3R)-3-Hydroxybutanoyl-[acyl-carrier protein] <-> H2O + But-2-enoyl-[acyl-carrier protein] | system | 2.3.1.85, 2.3.1.86, 2.3.1.-, 4.2.1.59 | lp_1670 | -
butyryl-[acp]:NAD+ trans-2-oxidoreductase | NAD+ + Butyryl-[acp] <-> NADH + H+ + But-2-enoyl-[acyl-carrier protein] | system | 1.3.1.9, 2.3.1.- | lp_1681 or lp_0912 | -
butyryl-[acp]:NADP+ trans-2-oxidoreductase | NADP+ + Butyryl-[acp] <-> NADPH + H+ + But-2-enoyl-[acyl-carrier protein] | system | 1.3.1.10, 1.3.1.39, 1.3.1.104, 2.3.1.85 | lp_1681 | -
(3R)-3-Hydroxybutanoyl-[acyl-carrier-protein] hydro-lyase | (3R)-3-Hydroxydecanoyl-[acyl-carrier protein] <-> H2O + trans-Dec-2-enoyl-[acp] | system | 2.3.1.85, 2.3.1.86, 2.3.1.-, 4.2.1.59 | lp_1670 | -
decanoyl-[acp]:NAD+ trans-2-oxidoreductase | NAD+ + Decanoyl-[acp] <-> NADH + H+ + trans-Dec-2-enoyl-[acp] | system | 1.3.1.9, 2.3.1.- | lp_1681 or lp_0912 | -
decanoyl-[acp]:NADP+ trans-2-oxidoreductase | NADP+ + Decanoyl-[acp] <-> NADPH + H+ + trans-Dec-2-enoyl-[acp] | system | 1.3.1.10, 1.3.1.39, 1.3.1.104, 2.3.1.85 | lp_1681 | -
(3R)-3-Hydroxybutanoyl-[acyl-carrier-protein] hydro-lyase; | (3R)-3-Hydroxyoctanoyl-[acyl-carrier protein] <-> H2O + trans-Oct-2-enoyl-[acp] | system | 2.3.1.85, 2.3.1.86, 2.3.1.-, 4.2.1.59 | lp_1670 | -
octanoyl-[acp]:NAD+ trans-2-oxidoreductase | NAD+ + Octanoyl-[acp] <-> NADH + H+ + trans-Oct-2-enoyl-[acp] | system | 1.3.1.9, 2.3.1.- | lp_1681 or lp_0912 | -
octanoyl-[acp]:NADP+ trans-2-oxidoreductase | NADP+ + Octanoyl-[acp] <-> NADPH + H+ + trans-Oct-2-enoyl-[acp] | system | 1.3.1.10, 1.3.1.39, 1.3.1.104, 2.3.1.85 | lp_1681 | -
(3R)-3-hydroxypalmitoyl-[acyl-carrier-protein] hydro-lyase | (3R)-3-Hydroxypalmitoyl-[acyl-carrier protein] <-> H2O + trans-Hexadec-2-enoyl-[acp] | system | 2.3.1.85, 2.3.1.86, 2.3.1.-, 4.2.1.59 | lp_1670 | -
hexadecanoyl-[acp]:NAD+ trans-2-oxidoreductase | NAD+ + Hexadecanoyl-[acp] <-> NADH + H+ + trans-Hexadec-2-enoyl-[acp] | system | 1.3.1.9, 2.3.1.- | lp_1681 or lp_0912 | -
hexadecanoyl-[acp]:NADP+ trans-2-oxidoreductase | NADP+ + Hexadecanoyl-[acp] <-> NADPH + H+ + trans-Hexadec-2-enoyl-[acp] | system | 1.3.1.10, 1.3.1.39, 1.3.1.104, 2.3.1.85 | lp_1681 | -
(3R)-3-Hydroxypalmitoyl-[acyl-carrier-protein] hydro-lyase | (3R)-3-Hydroxytetradecanoyl-[acyl-carrier protein] <-> H2O + trans-Tetradec-2-enoyl-[acp] | system | 2.3.1.85, 2.3.1.86, 2.3.1.-, 4.2.1.59 | lp_1670 | -
tetradecanoyl-[acp]:NAD+ trans-2-oxidoreductase | NAD+ + Tetradecanoyl-[acp] <-> NADH + H+ + trans-Tetradec-2-enoyl-[acp] | system | 1.3.1.9, 2.3.1.- | lp_1681 or lp_0912 | -
tetradecanoyl-[acp]:NADP+ trans-2-oxidoreductase | NADP+ + Tetradecanoyl-[acp] <-> NADPH + H+ + trans-Tetradec-2-enoyl-[acp] | system | 1.3.1.10, 1.3.1.39, 1.3.1.104, 2.3.1.85 | lp_1681 | -
dodecanoyl-[acp]:NAD+ trans-2-oxidoreductase | NAD+ + Dodecanoyl-[acyl-carrier protein] <-> NADH + H+ + trans-Dodec-2-enoyl-[acp] | system | 1.3.1.9, 2.3.1.- | lp_1681 or lp_0912 | -
dodecanoyl-[acp]:NADP+ trans-2-oxidoreductase | NADP+ + Dodecanoyl-[acyl-carrier protein] <-> NADPH + H+ + trans-Dodec-2-enoyl-[acp] | system | 1.3.1.10, 1.3.1.39, 1.3.1.104, 2.3.1.85 | lp_1681 | -
(3R)-3-Hydroxybutanoyl-[acyl-carrier-protein] hydro-lyase | (R)-3-Hydroxydodecanoyl-[acp] <-> H2O + trans-Dodec-2-enoyl-[acp] | system | 2.3.1.85, 2.3.1.86, 2.3.1.-, 4.2.1.59 | lp_1670 | -
(3R)-3-Hydroxybutanoyl-[acyl-carrier-protein] hydro-lyase | (R)-3-Hydroxyhexanoyl-[acp] <-> H2O + trans-Hex-2-enoyl-[acp] | system | 2.3.1.85, 2.3.1.86, 2.3.1.-, 4.2.1.59 | lp_1670 | -
hexanoyl-[acp]:NAD+ trans-2-oxidoreductase | NAD+ + Hexanoyl-[acp] <-> NADH + H+ + trans-Hex-2-enoyl-[acp] | system | 1.3.1.9, 2.3.1.- | lp_1681 or lp_0912 | -
hexanoyl-[acp]:NADP+ trans-2-oxidoreductase | NADP+ + Hexanoyl-[acp] <-> NADPH + H+ + trans-Hex-2-enoyl-[acp] | system | 1.3.1.10, 1.3.1.39, 1.3.1.104, 2.3.1.85 | lp_1681 | -